487215.4 (emmamglass/PATHGENN): Sulfur metabolism
Organism: Streptococcus pyogenes Alab49
3 reactions and 4 genes.
The model file names no subsystems; reactions are grouped by the subsystem or pathway that their identifiers have in BiGG, VMH, KEGG or MetaCyc, so a group may be only a fragment of its pathway.
Gene identifiers with a prefix, such as roc:HF520_08895, appear to be sequence matches in KEGG and can belong to other species.

- H2O + 3-phosphoadenylylsulfate => Phosphate + APS in the cytosol. 3'-Phospho-5'-Adenylyl Sulfate 3'-Phosphohydrolase (EC 3.1.3.7), encoded by roc:HF520_08895 or stx:MGAS1882_0570.
- HCN + H2S2O3 <=> Thiocyanate + H+ + Sulfite in the cytosol. thiosulfate:cyanide sulfurtranserase (EC 2.8.1.1), encoded by frx:F7310_00590.
- Alkanesulfonate + O2 + FMNH2 <=> H2O + FMN + Sulfite + RCHO in the cytosol. alkanesulfonate, reduced-FMN:oxygen oxidoreductase (EC 1.14.14.5), encoded by pam:PANA_1376.